Cyanoamino acid metabolism - Delftia sp. HK171
KEGG pathway dhk00460
Organism: Delftia sp. HK171 (Prokaryotes > Bacteria > Betaproteobacteria > Delftia)
Derived from the reference map by orthology, which does not show that the pathway is active here.
Class: Metabolism > Metabolism of other amino acids

## Reactions
  Formamide => Ammonia. Formamide + H2O <=> Formate + Ammonia (R00524, EC 3.5.1.49). Catalysed by formamidase: BO996_01860, BO996_02100.
  L-Asparagine => L-Aspartate. L-Asparagine + H2O <=> L-Aspartate + Ammonia (R00485, EC 3.5.1.1). Catalysed by L-asparaginase: BO996_04515, BO996_16100; L-asparaginase / beta-aspartyl-peptidase: BO996_16300.
  3-Cyano-L-alanine => gamma-Glutamyl-beta-cyanoalanine. 3-Cyano-L-alanine + L-Glutamate <=> gamma-Glutamyl-beta-cyanoalanine + H2O (R03970, EC 2.3.2.2). Catalysed by gamma-glutamyltranspeptidase / glutathione hydrolase: BO996_07200, BO996_09865, BO996_17185, BO996_20680.
  3-Aminopropiononitrile => gamma-Glutamyl-beta-aminopropiononitrile. 3-Aminopropiononitrile + L-Glutamate <=> gamma-Glutamyl-beta-aminopropiononitrile + H2O (R03971, EC 2.3.2.2). Catalysed by gamma-glutamyltranspeptidase / glutathione hydrolase: BO996_07200, BO996_09865, BO996_17185, BO996_20680.
  Glycine <=> L-Serine. 5,10-Methylenetetrahydrofolate + Glycine + H2O <=> Tetrahydrofolate + L-Serine (R00945, EC 2.1.2.1). Catalysed by glycine hydroxymethyltransferase: glyA (BO996_16865), BO996_16890, glyA (BO996_22740).
